SRR9220267.asm1 (Gibbons-Lab/2021_microbiome_course_data): Transport (part 2 of 2)
Organism: an organism or community that the file does not name
221 reactions and 260 genes.
The model file names no subsystems; reactions are grouped by the subsystem or pathway that their identifiers have in BiGG, VMH, KEGG or MetaCyc, so a group may be only a fragment of its pathway.

reaction | equation | compartment | EC | gene rule | PMID
Tripeptide transport | ATP [cytosol] + H2O [cytosol] + Lysine-glutamine-glycine tripeptide [extracellular space] => ADP [cytosol] + H+ [cytosol] + Lysine-glutamine-glycine tripeptide [cytosol] + Phosphate [cytosol] | several | - | k141_253_62 | -
L lysine transport out via proton antiport reversible | H+ [extracellular space] + L-Lysine [cytosol] => H+ [cytosol] + L-Lysine [extracellular space] | several | - | k141_107_56 or k141_125_1 | -
MALTHPabc | ATP [cytosol] + H2O [cytosol] + Maltoheptaose [extracellular space] => ADP [cytosol] + H+ [cytosol] + Maltoheptaose [cytosol] + Phosphate [cytosol] | several | - | k141_258_8 and k141_268_64 | -
Maltohexaose transport via ABC system | ATP [cytosol] + H2O [cytosol] + Maltohexaose [extracellular space] => ADP [cytosol] + H+ [cytosol] + Maltohexaose [cytosol] + Phosphate [cytosol] | several | - | k141_258_8 and k141_258_9 and k141_268_64 | -
Maltotriose transport via ABC system | ATP [cytosol] + H2O [cytosol] + Maltotriose [extracellular space] => ADP [cytosol] + H+ [cytosol] + Maltotriose [cytosol] + Phosphate [cytosol] | several | 3.6.3 | (k141_258_10 and k141_258_8) or (k141_258_10 and k141_258_8 and k141_258_9) or (k141_258_8 and k141_258_9 and k141_268_64) | -
Maltose transport via ABC system | ATP [cytosol] + H2O [cytosol] + Maltose [extracellular space] => ADP [cytosol] + H+ [cytosol] + Maltose [cytosol] + Phosphate [cytosol] | several | 3.6.3.19 | k141_180_109 or k141_258_8 or k141_268_64 or (k141_180_109 and k141_258_9) or (k141_258_10 and k141_258_8) or (k141_258_8 and k141_258_9) or (k141_258_8 and k141_268_64) or (k141_180_108 and k141_180_110 and k141_258_8) or (k141_258_10 and k141_258_8 and k141_258_9) | -
Maltose transport via PEP:Pyr PTS | Maltose [extracellular space] + Phosphoenolpyruvate [cytosol] => Maltose 6'-phosphate [cytosol] + Pyruvate [cytosol] | several | - | (k141_158_40 and k141_294_14) or (k141_264_59 and k141_294_15) or (k141_243_44 and k141_253_76 and k141_294_14) | -
L malate reversible transport via proton symport | H+ [extracellular space] + L-Malate [extracellular space] => H+ [cytosol] + L-Malate [cytosol] | several | - | k141_106_10 or k141_305_8 or k141_46_63 | -
Namalate symporter | L-Malate [extracellular space] + Sodium [extracellular space] => L-Malate [cytosol] + Sodium [cytosol] | several | - | k141_106_10 | -
Na+/malate symporter | L-Malate [extracellular space] + Sodium [extracellular space] => L-Malate [periplasm] + Sodium [periplasm] | several | - | k141_246_111 | -
D-mannose transport via PEP:Pyr PTS | D-Mannose [extracellular space] + Phosphoenolpyruvate [cytosol] => D-Mannose 6-phosphate [cytosol] + Pyruvate [cytosol] | several | - | (k141_106_124 and k141_294_14) or (k141_106_125 and k141_294_14) or (k141_106_126 and k141_294_14) or (k141_106_126 and k141_80_36) or (k141_176_23 and k141_294_14) or (k141_21_37 and k141_80_38) or (k141_265_3 and k141_5_55) or (k141_170_11 and k141_5_55 and k141_68_19) or (k141_176_23 and k141_243_44 and k141_294_14) or (k141_21_37 and k141_21_38 and k141_21_39) or (k141_106_124 and k141_106_126 and k141_45_3 and k141_80_36) or (k141_21_38 and k141_21_39 and k141_45_2 and k141_80_35) | -
Melibiose transport via ABC system (import) | ATP [cytosol] + H2O [cytosol] + Melibiose [extracellular space] => ADP [cytosol] + H+ [cytosol] + Melibiose [cytosol] + Phosphate [cytosol] | several | - | k141_258_10 and k141_258_8 and k141_258_9 | -
D-methionine transport via ABC system | ATP [cytosol] + H2O [cytosol] + D-Methionine [extracellular space] => ADP [cytosol] + H+ [cytosol] + D-Methionine [cytosol] + Phosphate [cytosol] | several | - | (k141_130_14 and k141_130_15) or (k141_106_218 and k141_106_219 and k141_81_17) or (k141_130_13 and k141_130_14 and k141_130_15) or (k141_130_14 and k141_130_15 and k141_158_6) | -
L-Methionine S-oxide transport via ABC system | ATP [cytosol] + H2O [cytosol] + L-Methionine Sulfoxide [extracellular space] => ADP [cytosol] + H+ [cytosol] + L-Methionine Sulfoxide [cytosol] + Phosphate [cytosol] | several | - | k141_130_14 or (k141_130_13 and k141_130_14) | -
L-Methionine R-oxide transport via ABC system | ATP [cytosol] + H2O [cytosol] + L-methionine-R-sulfoxide [extracellular space] => ADP [cytosol] + H+ [cytosol] + L-methionine-R-sulfoxide [cytosol] + Phosphate [cytosol] | several | - | k141_130_14 or (k141_130_13 and k141_130_14) | -
L methionine R oxide transport via ABC system | ATP [cytosol] + H2O [cytosol] + L methionine R oxide [extracellular space] => ADP [cytosol] + H+ [cytosol] + L methionine R oxide [cytosol] + Phosphate [cytosol] | several | - | (k141_106_218 and k141_106_219 and k141_81_17) or (k141_130_13 and k141_130_14 and k141_130_15) | -
L methionine S oxide transport via ABC system | ATP [cytosol] + H2O [cytosol] + L Methionine S oxide [extracellular space] => ADP [cytosol] + H+ [cytosol] + L Methionine S oxide [cytosol] + Phosphate [cytosol] | several | - | (k141_106_218 and k141_106_219 and k141_81_17) or (k141_130_13 and k141_130_14 and k141_130_15) | -
L-methionine transport via ABC system | ATP [cytosol] + H2O [cytosol] + L-Methionine [extracellular space] => ADP [cytosol] + H+ [cytosol] + L-Methionine [cytosol] + Phosphate [cytosol] | several | - | k141_106_218 or k141_106_219 or k141_130_14 or k141_243_177 or k141_246_73 or (k141_130_13 and k141_130_14) or (k141_130_14 and k141_130_15) or (k141_106_218 and k141_106_219 and k141_81_17) or (k141_130_13 and k141_130_14 and k141_130_15) or (k141_130_14 and k141_130_15 and k141_158_6) | -
Mannitol transport via PEP:Pyr PTS | D-Mannitol [extracellular space] + Phosphoenolpyruvate [cytosol] => D-Mannitol 1-phosphate [cytosol] + Pyruvate [cytosol] | several | - | (k141_180_164 and k141_239_5) or (k141_239_5 and k141_294_14) or (k141_180_164 and k141_239_5 and k141_294_14 and k141_304_2) | -
Methanesulfonate transport via ABC system | ATP [cytosol] + H2O [cytosol] + Methanesulfonate [extracellular space] => ADP [cytosol] + H+ [cytosol] + Methanesulfonate [cytosol] + Phosphate [cytosol] | several | - | k141_23_26 and k141_244_21 | -
NADH: quinone oxidoreductas, NQR-type | 4 H+ [cytosol] + Sodium [cytosol] + Nicotinamide adenine dinucleotide - reduced [cytosol] + Ubiquinone-8 [cytosol] => 3 H+ [periplasm] + Sodium [periplasm] + Nicotinamide adenine dinucleotide [cytosol] + Ubiquinol-8 [cytosol] | several | - | k141_253_65 | -
Sodium proton antiporter (H:NA is 2) | 2 H+ [extracellular space] + Sodium [cytosol] => 2 H+ [cytosol] + Sodium [extracellular space] | several | - | k141_153_90 or k141_180_13 or (k141_180_13 and k141_81_13) | -
Nitrate transport in via proton symport | H+ [extracellular space] + Nitrate [extracellular space] => H+ [cytosol] + Nitrate [cytosol] | several | - | k141_162_35 or k141_48_12 | -
Octadecanoate transport via proton symport | H+ [periplasm] + Octadecanoate (n-C18:0) [periplasm] => H+ [cytosol] + Octadecanoate (n-C18:0) [cytosol] | several | - | k141_129_14 | -
Octadecenoate transport via proton symport | H+ [periplasm] + Octadecenoate (n-C18:1) [periplasm] => H+ [cytosol] + Octadecenoate (n-C18:1) [cytosol] | several | - | k141_129_14 | -
L phenylalanine reversible transport via proton symport | H+ [extracellular space] + L-Phenylalanine [extracellular space] => H+ [cytosol] + L-Phenylalanine [cytosol] | several | - | k141_26_12 or k141_302_2 | -
Phosphate transport via ABC system | ATP [cytosol] + H2O [cytosol] + Phosphate [extracellular space] => ADP [cytosol] + H+ [cytosol] + 2 Phosphate [cytosol] | several | 3.6.3.27 | k141_144_2 or k141_180_85 or k141_256_24 or k141_256_25 or k141_256_26 or (k141_246_72 and k141_256_26) or (k141_256_24 and k141_256_26) or (k141_256_25 and k141_256_26) or (k141_180_85 and k141_180_86 and k141_256_26) or (k141_180_86 and k141_256_24 and k141_256_26) or (k141_256_24 and k141_256_25 and k141_256_26) | -
Phosphate transport in/out via three Na+ symporter | 3 Sodium [extracellular space] + Phosphate [extracellular space] => 3 Sodium [cytosol] + Phosphate [cytosol] | several | - | k141_179_3 | -
Diphosphate transport in via ABC system | ATP [cytosol] + H2O [cytosol] + Diphosphate [extracellular space] => ADP [cytosol] + H+ [cytosol] + Phosphate [cytosol] + Diphosphate [cytosol] | several | - | k141_180_85 and k141_180_86 and k141_256_26 | -
Diphosphate transporter, | H+ [extracellular space] + Diphosphate [extracellular space] => H+ [cytosol] + Diphosphate [cytosol] | several | - | k141_144_2 | -
Tripeptide Opp3 transport | ATP [cytosol] + H2O [cytosol] + Proline-histidine-glutamine tripeptide [extracellular space] => ADP [cytosol] + H+ [cytosol] + Phosphate [cytosol] + Proline-histidine-glutamine tripeptide [cytosol] | several | - | k141_19_40 and k141_19_41 and k141_19_42 and k141_19_43 and k141_246_50 | -
L-proline transport via ABC system | ATP [cytosol] + H2O [cytosol] + L-Proline [extracellular space] => ADP [cytosol] + H+ [cytosol] + Phosphate [cytosol] + L-Proline [cytosol] | several | - | k141_106_218 or k141_106_219 or k141_243_177 or k141_246_73 or k141_250_18 or k141_54_14 or (k141_54_13 and k141_54_14) or (k141_69_22 and k141_69_23) | -
Putrescine transport via ABC system | ATP [cytosol] + H2O [cytosol] + Putrescine [extracellular space] => ADP [cytosol] + H+ [cytosol] + Phosphate [cytosol] + Putrescine [cytosol] | several | 3.6.3.31 | k141_137_30 or k141_243_19 or k141_246_22 or (k141_243_19 and k141_243_21 and k141_243_22) or (k141_243_19 and k141_243_20 and k141_243_21 and k141_246_23) or (k141_243_19 and k141_243_21 and k141_243_22 and k141_246_21) or (k141_243_22 and k141_246_20 and k141_246_21 and k141_246_22) | -
Agmatine/putrescine antiporter (periplasm) | Agmatine [periplasm] + Putrescine [cytosol] <=> Agmatine [cytosol] + Putrescine [periplasm] | several | - | k141_156_6 | -
Riboflavin transport in via proton symport | H+ [extracellular space] + Riboflavin C17H20N4O6 [extracellular space] => H+ [cytosol] + Riboflavin C17H20N4O6 [cytosol] | several | - | k141_261_9 | -
L-rhamnose transport (ATP-dependent) | ATP [cytosol] + H2O [cytosol] + L-Rhamnose [extracellular space] => ADP [cytosol] + H+ [cytosol] + Phosphate [cytosol] + L-Rhamnose [cytosol] | several | - | k141_19_41 and k141_279_30 and k141_279_31 | -
Salicin transport via PEP:Pyr PTS | Phosphoenolpyruvate [cytosol] + Salicin [extracellular space] => Pyruvate [cytosol] + Salicin 6-phosphate [cytosol] | several | - | k141_294_14 or (k141_294_14 and k141_69_54) | -
SALCt | Salicylate [extracellular space] <=> Salicylate [cytosol] | several | - | - | -
Tripeptide transport | ATP [cytosol] + H2O [cytosol] + Serine-glutamine-glycine tripeptide [extracellular space] => ADP [cytosol] + H+ [cytosol] + Phosphate [cytosol] + Serine-glutamine-glycine tripeptide [cytosol] | several | - | k141_253_62 or (k141_19_40 and k141_19_41 and k141_19_42 and k141_19_43 and k141_246_50) | -
L-serine transport via ABC system (periplasm) | ATP [cytosol] + H2O [cytosol] + L-Serine [periplasm] => ADP [cytosol] + H+ [cytosol] + Phosphate [cytosol] + L-Serine [cytosol] | several | - | k141_180_113 and k141_180_114 and k141_180_115 | -
L serine reversible transport via proton symport | H+ [extracellular space] + L-Serine [extracellular space] => H+ [cytosol] + L-Serine [cytosol] | several | - | k141_107_31 or k141_233_24 or k141_264_80 or k141_26_12 | -
SKMt2 | H+ [extracellular space] + Shikimate [extracellular space] => H+ [cytosol] + Shikimate [cytosol] | several | - | k141_305_3 | -
Siderophore Mediated Iron Acquisition: Staphyloferrin B transport via ABC | ATP [cytosol] + H2O [cytosol] + Iron bound extracellular staphyloferrin A [extracellular space] => ADP [cytosol] + Fe2+ [cytosol] + H+ [cytosol] + Phosphate [cytosol] + Staphyloferrin A [cytosol] | several | - | k141_219_40 and k141_98_4 and k141_98_5 and k141_98_6 | -
Siderophore Mediated Iron Acquisition: Staphyloferrin A export | ATP [cytosol] + H2O [cytosol] + Staphyloferrin A [cytosol] => ADP [cytosol] + H+ [cytosol] + Phosphate [cytosol] + Staphyloferrin A [extracellular space] | several | - | k141_219_38 and k141_219_40 and k141_52_50 | -
Sulfate transport in via proton symport | H+ [extracellular space] + Sulfate [extracellular space] => H+ [cytosol] + Sulfate [cytosol] | several | - | k141_100_11 | -
Spermidine transport via ABC system | ATP [cytosol] + H2O [cytosol] + Spermidine [extracellular space] => ADP [cytosol] + H+ [cytosol] + Phosphate [cytosol] + Spermidine [cytosol] | several | 3.6.3.31 | k141_243_19 or k141_243_21 or (k141_243_19 and k141_243_21 and k141_243_22) or (k141_243_19 and k141_243_20 and k141_243_21 and k141_246_23) or (k141_243_19 and k141_243_21 and k141_243_22 and k141_246_21) or (k141_243_22 and k141_246_20 and k141_246_21 and k141_246_22) | -
Sucrose ABC transporter (periplasm) | ATP [cytosol] + H2O [cytosol] + Sucrose [periplasm] => ADP [cytosol] + H+ [cytosol] + Phosphate [cytosol] + Sucrose [cytosol] | several | - | k141_258_9 and k141_268_64 | -
Sucrose transport via PEP:Pyr PTS | Phosphoenolpyruvate [cytosol] + Sucrose [extracellular space] => Pyruvate [cytosol] + Sucrose 6-phosphate [cytosol] | several | - | k141_234_11 or k141_294_14 or (k141_234_11 and k141_294_14) or (k141_294_14 and k141_294_26) | -
Sulfoacetate transport via ABC system | ATP [cytosol] + H2O [cytosol] + Sulfoacetate [extracellular space] => ADP [cytosol] + H+ [cytosol] + Phosphate [cytosol] + Sulfoacetate [cytosol] | several | - | k141_23_26 and k141_244_21 | -
Sulfate transport via ABC system | ATP [cytosol] + H2O [cytosol] + Sulfate [extracellular space] => ADP [cytosol] + H+ [cytosol] + Phosphate [cytosol] + Sulfate [cytosol] | several | 3.6.3.25 | k141_294_19 or (k141_246_117 and k141_246_118) or (k141_246_117 and k141_294_20) or (k141_246_118 and k141_302_45) or (k141_294_20 and k141_302_45) or (k141_294_19 and k141_294_20 and k141_294_21 and k141_5_19) | -
Sulfur diffusion | Sulfur [extracellular space] <=> Sulfur [cytosol] | several | - | none (spontaneous) | -
Taurine transport via ABC system | ATP [cytosol] + H2O [cytosol] + Taurine [extracellular space] => ADP [cytosol] + H+ [cytosol] + Phosphate [cytosol] + Taurine [cytosol] | several | 3.6.3.36 | k141_244_20 or k141_244_21 or k141_244_22 or (k141_23_26 and k141_244_21) or (k141_23_25 and k141_23_26 and k141_23_28) | -
Thymidine transport in via proton symport | H+ [extracellular space] + Thymidine [extracellular space] => H+ [cytosol] + Thymidine [cytosol] | several | - | k141_170_18 or k141_176_26 or k141_233_29 | -
Thiamine transport via ABC system | ATP [cytosol] + H2O [cytosol] + Thiamin [extracellular space] => ADP [cytosol] + H+ [cytosol] + Phosphate [cytosol] + Thiamin [cytosol] | several | - | k141_246_62 | -
L threonine reversible transport via proton symport | H+ [extracellular space] + L-Threonine [extracellular space] => H+ [cytosol] + L-Threonine [cytosol] | several | - | k141_26_12 | -
Trehalose  transport via ABC system | ATP [cytosol] + H2O [cytosol] + Trehalose [extracellular space] => ADP [cytosol] + H+ [cytosol] + Phosphate [cytosol] + Trehalose [cytosol] | several | - | (k141_258_10 and k141_258_8) or (k141_258_8 and k141_268_64) | -
Trehalose transport via PEP:Pyr PTS | Phosphoenolpyruvate [cytosol] + Trehalose [extracellular space] => Pyruvate [cytosol] + Alpha,alpha'-Trehalose 6-phosphate [cytosol] | several | 2.7.1.69 | (k141_234_11 and k141_294_14) or (k141_243_44 and k141_253_76) or (k141_294_14 and k141_69_54) | -
L tryptophan reversible transport via proton symport | H+ [extracellular space] + L-Tryptophan [extracellular space] => H+ [cytosol] + L-Tryptophan [cytosol] | several | - | k141_26_12 or k141_302_2 | -
Thiosulfate permease | H+ [extracellular space] + Thiosulfate [extracellular space] => H+ [cytosol] + Thiosulfate [cytosol] | several | - | k141_207_77 | -
Thiosulfate transport via ABC system | ATP [cytosol] + H2O [cytosol] + Thiosulfate [extracellular space] => ADP [cytosol] + H+ [cytosol] + Phosphate [cytosol] + Thiosulfate [cytosol] | several | 3.6.3.25 | (k141_246_117 and k141_246_118) or (k141_246_117 and k141_294_20) or (k141_246_118 and k141_302_45) or (k141_294_20 and k141_302_45) or (k141_294_19 and k141_294_20 and k141_294_21 and k141_5_19) | -
Tetradecanoate transport via proton symport | H+ [periplasm] + Tetradecanoate (n-C14:0) [periplasm] => H+ [cytosol] + Tetradecanoate (n-C14:0) [cytosol] | several | - | k141_129_13 | -
Tetracyline/H+ Antiport | H+ [extracellular space] + Tetracycline [cytosol] => H+ [cytosol] + Tetracycline [extracellular space] | several | - | k141_243_93 | -
L tyrosine reversible transport via proton symport | H+ [extracellular space] + L-Tyrosine [extracellular space] => H+ [cytosol] + L-Tyrosine [cytosol] | several | - | k141_26_12 or k141_302_2 | -
Urate permease | H+ [extracellular space] + Urate [extracellular space] => H+ [cytosol] + Urate [cytosol] | several | - | k141_304_11 | -
Uracil transport in via proton symport | H+ [extracellular space] + Uracil [extracellular space] => H+ [cytosol] + Uracil [cytosol] | several | - | k141_162_40 or k141_243_129 or k141_250_4 or k141_304_11 | -
L-valine transport via ABC system | ATP [cytosol] + H2O [cytosol] + L-Valine [extracellular space] => ADP [cytosol] + H+ [cytosol] + Phosphate [cytosol] + L-Valine [cytosol] | several | - | k141_106_218 or k141_106_219 or k141_243_177 or k141_246_73 or (k141_180_113 and k141_180_114 and k141_180_115 and k141_180_116) | -
L valine reversible transport via proton symport | H+ [extracellular space] + L-Valine [extracellular space] => H+ [cytosol] + L-Valine [cytosol] | several | - | k141_247_15 | -
Xanthine transport in via proton symport | H+ [extracellular space] + Xanthine [extracellular space] => H+ [cytosol] + Xanthine [cytosol] | several | - | k141_125_38 or k141_162_40 or k141_243_129 or k141_304_11 | -
Xylotriose ABC transport | ATP [cytosol] + H2O [cytosol] + Xylotriose [extracellular space] => ADP [cytosol] + H+ [cytosol] + Phosphate [cytosol] + Xylotriose [cytosol] | several | - | k141_268_44 | -
Oligo-xylan ABC transport | ATP [cytosol] + H2O [cytosol] + Xylan (4 backbone units, 1 glcur side chain) [extracellular space] => ADP [cytosol] + H+ [cytosol] + Phosphate [cytosol] + Xylan (4 backbone units, 1 glcur side chain) [cytosol] | several | - | k141_268_44 or (k141_176_11 and k141_19_41 and k141_279_26 and k141_279_30 and k141_279_31) | -
Xylobiose ABC transport | ATP [cytosol] + H2O [cytosol] + Xylobiose [extracellular space] => ADP [cytosol] + H+ [cytosol] + Phosphate [cytosol] + Xylobiose [cytosol] | several | - | k141_268_44 | -
D-xylose transport via ABC system | ATP [cytosol] + H2O [cytosol] + D-Xylose [extracellular space] => ADP [cytosol] + H+ [cytosol] + Phosphate [cytosol] + D-Xylose [cytosol] | several | - | k141_268_44 or (k141_185_16 and k141_97_3) or (k141_176_11 and k141_19_41 and k141_279_26 and k141_279_30 and k141_279_31) | -
D-xylose transport in via proton symport | H+ [extracellular space] + D-Xylose [extracellular space] => H+ [cytosol] + D-Xylose [cytosol] | several | - | k141_21_30 or k141_264_32 | -
Facilitated diffusion | Folate [extracellular space] => Folate [cytosol] | several | - | k141_261_9 | -
Acetoin transport via ABC system | R Acetoin [extracellular space] + ATP [cytosol] + H2O [cytosol] => R Acetoin [cytosol] + ADP [cytosol] + H+ [cytosol] + Phosphate [cytosol] | several | - | k141_243_28 or (k141_243_28 and k141_246_87) | -
Acetoin efflux  via ABC system | R Acetoin [cytosol] + ATP [cytosol] + H2O [cytosol] => R Acetoin [extracellular space] + ADP [cytosol] + H+ [cytosol] + Phosphate [cytosol] | several | - | k141_243_28 and k141_246_87 | -
Arginineornithine antiporter | L-Arginine [extracellular space] + L Ornithine [cytosol] <=> L-Arginine [cytosol] + L Ornithine [extracellular space] | several | - | k141_151_7 | -
Ornithine transport in via proton symport | H+ [extracellular space] + L Ornithine [extracellular space] => H+ [cytosol] + L Ornithine [cytosol] | several | - | k141_151_7 | -
Cadminum transport out via antiport | Cadmium [cytosol] + H+ [extracellular space] + Potassium [extracellular space] => Cadmium [extracellular space] + H+ [cytosol] + Potassium [cytosol] | several | - | k141_246_130 | -
Potassium transport via uniport (facilitated diffusion) | Potassium [extracellular space] <=> Potassium [cytosol] | several | - | k141_19_36 | -
NAKtr | Potassium [cytosol] + Sodium [extracellular space] => Potassium [extracellular space] + Sodium [cytosol] | several | - | k141_252_2 | -
Potassium ABC transporter | ATP [cytosol] + H2O [cytosol] + Potassium [extracellular space] => ADP [cytosol] + H+ [cytosol] + Potassium [cytosol] + Phosphate [cytosol] | several | 3.6.3.10, 3.6.3.12 | k141_274_49 or k141_274_50 or (k141_274_49 and k141_274_50) or (k141_274_48 and k141_274_49 and k141_274_50) | -
Ammonium transport out via K+ antiport | Potassium [cytosol] + Ammonium [extracellular space] => Potassium [extracellular space] + Ammonium [cytosol] | several | - | k141_260_10 | -
Zinc transport out via antiport | H+ [extracellular space] + Potassium [extracellular space] + Zinc [cytosol] => H+ [cytosol] + Potassium [cytosol] + Zinc [extracellular space] | several | - | k141_246_130 | -
Zinc transport via ABC system | ATP [cytosol] + H2O [cytosol] + Zinc [extracellular space] => ADP [cytosol] + H+ [cytosol] + Phosphate [cytosol] + Zinc [cytosol] | several | 3.6.3.5 | k141_180_128 or k141_263_4 or (k141_106_166 and k141_106_167) or (k141_106_166 and k141_152_75) or (k141_106_166 and k141_263_6) or (k141_106_165 and k141_106_166 and k141_263_6) or (k141_133_2 and k141_180_136 and k141_180_137 and k141_180_138 and k141_180_139) | -
Choline transport via ABC system | ATP [cytosol] + Choline [extracellular space] + H2O [cytosol] => ADP [cytosol] + Choline [cytosol] + H+ [cytosol] + Phosphate [cytosol] | several | - | k141_54_14 or (k141_54_13 and k141_54_14) or (k141_54_14 and k141_54_15 and k141_69_22) | -
T00114b | ATP [cytosol] + Choline [cytosol] + H2O [cytosol] => ADP [cytosol] + Choline [extracellular space] + H+ [cytosol] + Phosphate [cytosol] | several | - | k141_54_14 | -
Cobalt (Co+2) transport via diffusion (extracellular to cytoplasm) | Co2+ [cytosol] <=> Co2+ [extracellular space] | several | - | k141_107_50 or k141_5_16 | -
Cobalt transport via ABC system | ATP [cytosol] + Co2+ [extracellular space] + H2O [cytosol] => ADP [cytosol] + Co2+ [cytosol] + H+ [cytosol] + Phosphate [cytosol] | several | - | k141_153_21 or k141_246_62 or (k141_251_10 and k141_261_9) or (k141_133_2 and k141_180_136 and k141_180_137 and k141_180_138 and k141_180_139) | -
Copper transport via ABC system | ATP [cytosol] + Copper [extracellular space] + H2O [cytosol] => ADP [cytosol] + Copper [cytosol] + H+ [cytosol] + Phosphate [cytosol] | several | 3.6.3.4 | k141_250_33 | -
Copper export via ATPase | ATP [cytosol] + Copper [cytosol] + H2O [cytosol] => ADP [cytosol] + Copper [extracellular space] + H+ [cytosol] + Phosphate [cytosol] | several | 3.6.3.4 | k141_250_33 | -
LACLt2 | L-Lactate [extracellular space] <=> L-Lactate [cytosol] | several | - | k141_304_60 | -
L LACt3 | H+ [extracellular space] + L-Lactate [cytosol] => H+ [cytosol] + L-Lactate [extracellular space] | several | - | k141_93_19 | -
Malate HNa lactate antiporter | 2 H+ [extracellular space] + L-Lactate [cytosol] + L-Malate [extracellular space] + Sodium [cytosol] => 2 H+ [cytosol] + L-Lactate [extracellular space] + L-Malate [cytosol] + Sodium [extracellular space] | several | - | k141_81_13 | -
Magnesium transport via ABC system | ATP [cytosol] + H2O [cytosol] + Magnesium [extracellular space] => ADP [cytosol] + H+ [cytosol] + Magnesium [cytosol] + Phosphate [cytosol] | several | 3.6.3.2 | k141_234_9 | -
Magnesium transport in/out via permease (no H+) | Magnesium [cytosol] <=> Magnesium [extracellular space] | several | - | k141_107_50 or k141_168_12 or k141_5_16 | -
Manganese transport via ABC system | ATP [cytosol] + H2O [cytosol] + Manganese [extracellular space] => ADP [cytosol] + H+ [cytosol] + Manganese [cytosol] + Phosphate [cytosol] | several | 3.6.3.35 | k141_263_4 or k141_86_14 or (k141_263_4 and k141_263_5) or (k141_106_166 and k141_263_3 and k141_263_5) or (k141_246_122 and k141_263_3 and k141_263_6) | -
T0034b | ATP [cytosol] + H2O [cytosol] + Manganese [cytosol] => ADP [cytosol] + H+ [cytosol] + Manganese [extracellular space] + Phosphate [cytosol] | several | 3.6.3.35 | k141_106_167 | -
Manganese transport in via proton symport | H+ [extracellular space] + Manganese [extracellular space] => H+ [cytosol] + Manganese [cytosol] | several | - | k141_170_16 | -
Mn2t | 2 H+ [extracellular space] + Manganese [cytosol] => 2 H+ [cytosol] + Manganese [extracellular space] | several | - | k141_170_16 | -
Molybdate transport via ABC system | ATP [cytosol] + H2O [cytosol] + Molybdate [extracellular space] => ADP [cytosol] + H+ [cytosol] + Molybdate [cytosol] + Phosphate [cytosol] | several | 3.6.3.29 | k141_246_117 or k141_246_118 or (k141_106_18 and k141_246_118) or (k141_246_117 and k141_246_118) or (k141_246_117 and k141_294_20) or (k141_246_118 and k141_246_119) or (k141_246_118 and k141_302_45) or (k141_294_20 and k141_302_45) or (k141_246_117 and k141_246_118 and k141_246_119) | -
T06232b | ATP [cytosol] + H2O [cytosol] + Molybdate [cytosol] => ADP [cytosol] + H+ [cytosol] + Molybdate [extracellular space] + Phosphate [cytosol] | several | 3.6.3.29 | k141_106_18 and k141_246_118 | -
Nickel transport via ABC system | ATP [cytosol] + H2O [cytosol] + Nickel [extracellular space] => ADP [cytosol] + H+ [cytosol] + Nickel [cytosol] + Phosphate [cytosol] | several | 3.6.3.24 | k141_130_15 or (k141_176_11 and k141_180_138 and k141_268_45) or (k141_180_136 and k141_180_138 and k141_180_139 and k141_246_48) or (k141_133_2 and k141_180_136 and k141_180_137 and k141_180_138 and k141_180_139) | -
Nickel transport in/out via permease(noH+) | Nickel [cytosol] <=> Nickel [extracellular space] | several | - | k141_107_50 | -
Nitrite transport in via proton symport, reversible | H+ [extracellular space] + Nitrite [extracellular space] => H+ [cytosol] + Nitrite [cytosol] | several | - | k141_162_35 or k141_180_30 or k141_48_12 | -
Nitrite transport out via proton antiport | H+ [extracellular space] + Nitrite [cytosol] => H+ [cytosol] + Nitrite [extracellular space] | several | - | k141_180_30 | -
D-ribose transport via ABC system | ATP [cytosol] + H2O [cytosol] + D-Ribose [extracellular space] => ADP [cytosol] + H+ [cytosol] + Phosphate [cytosol] + D-Ribose [cytosol] | several | 3.6.3.17 | k141_180_109 or (k141_258_8 and k141_268_64) or (k141_97_3 and k141_97_4) or (k141_180_108 and k141_180_110 and k141_258_8) or (k141_185_16 and k141_279_2 and k141_93_4) or (k141_97_3 and k141_97_4 and k141_97_5) or (k141_97_2 and k141_97_3 and k141_97_4 and k141_97_5) | -
D ribose transport out via ABC system | ATP [cytosol] + H2O [cytosol] + D-Ribose [cytosol] => ADP [cytosol] + H+ [cytosol] + Phosphate [cytosol] + D-Ribose [extracellular space] | several | - | k141_97_2 and k141_97_3 and k141_97_4 and k141_97_5 | -